TCA Cycle (SMP0516725)

Organism: Bacteroides sp. 1_1_30
Category: Metabolite Pathway / Metabolic
Propagated by homology from SMP0000802

Description
The citric acid cycle (also named tricarboxylic acid (TCA) cycle or the Krebs cycle), is a collection of 9 enzyme-catalyzed chemical reactions that occur in all living cells undergoing aerobic respiration. The citric acid cycle itself was officially identified in 1937 by Hans Adolf Krebs, who received the Nobel Prize for this discovery in 1953. In eukaryotes, the citric acid cycle occurs in the mitochondria. In prokaryotes, the TCA cycle occurs in the cytoplasm. The TCA cycle starts with acetyl-CoA, which is the “fuel†for the entire cycle. This important molecule comes from the breakdown of glycogen (a stored form of glucose), fats, and many amino acids. At beginning, acetyl-CoA first transfers its 2-carbon acetyl group to the 4-carbon acceptor compound called oxaloacetate to form the 6-carbon compound (citrate) for which the cycle is named. The resulting citrate will have numbers of chemical transformations, whereby it loses one carboxyl group (leading to the 5-carbon compound called alpha-ketoglutarate) and then a second carboxyl group (leading to the 4-carbon compound called succinate). Succinate molecule is further oxidized to fumarate, then malate and finally oxaloacetate. The regeneration of the 4-carbon oxaloacetate, allows the TCA cycle to continue. Oxidation step generates energy that is transferring energy-rich electrons for NAD+ to form NADH in TCA cycle. Each acetyl group will generate 3 NADH in TCA cycle.